Riboflavin metabolism in Staphylococcus aureus (strain MRSA252)
Subsystem of Path2Models BMID000000141555, a genome-scale metabolic model of Staphylococcus aureus (strain MRSA252). It holds 9 reactions and 5 genes.
The model assigns no subsystems; reactions are grouped by the KEGG pathway of their KEGG reaction, so a group may be only a fragment of its pathway. Arrows are two-way because the pipeline did not curate directions.

reaction | equation | compartment | EC | gene rule | PMID
ATP:FMN adenylyltransferase | H(+) + ATP + flavin mononucleotide ⇌ diphosphate(3-) + FAD | intracellular | 2.7.7.2 | SAR1248 | -
GTP 7,8-8,9-dihydrolase (diphosphate-forming) | 3 H2O + GTP ⇌ 2 H(+) + diphosphate(3-) + formate + 2,5-diamino-4-hydroxy-6-(5-phosphonatoribosylamino)pyrimidine(3-) | intracellular | 3.5.4.25 | SAR1851 | -
2,5-Diamino-6-hydroxy-4-(5-phosphoribosylamino)-pyrimidine 2-aminohydrolase | H(+) + H2O + 2,5-diamino-4-hydroxy-6-(5-phosphonatoribosylamino)pyrimidine(3-) ⇌ NH4(+) + 5-amino-6-(5-phospho-D-ribosylamino)uracil | intracellular | 3.5.4.26 | SAR1853 | -
5-amino-6-(5-phosphoribitylamino)uracil:NADP+ 1'-oxidoreductase | H(+) + 5-amino-6-(5-phospho-D-ribosylamino)uracil + NADPH ⇌ 5-amino-6-(5-phospho-D-ribitylamino)uracil + NADP(+) | intracellular | 1.1.1.193 | SAR1853 | -
D-ribulose 5-phosphate formate-lyase (L-3,4-dihydroxybutan-2-one 4-phosphate-forming) | H(+) + 1-deoxy-L-glycero-tetrulose 4-phosphate + formate ⇌ D-ribulose 5-phosphate(2-) | intracellular | 4.1.99.12 | SAR1851 | -
ATP:riboflavin 5'-phosphotransferase | H(+) + flavin mononucleotide + ADP ⇌ riboflavin + ATP | intracellular | 2.7.1.26 | SAR1248 | -
6,7-Dimethyl-8-(1-D-ribityl)lumazine:6,7-dimethyl-8-(1-D-ribityl)lumazine 2,3-butanediyltransferase | H(+) + riboflavin + 5-amino-6-(D-ribitylamino)uracil ⇌ H(+) + 2 6,7-dimethyl-8-(1-D-ribityl)lumazine | intracellular | 2.5.1.9 | SAR1852 | -
5-amino-6-(D-ribitylamino)uracil butanedionetransferase | H(+) + 6,7-dimethyl-8-(1-D-ribityl)lumazine + 2 H2O + phosphate ⇌ H(+) + 1-deoxy-L-glycero-tetrulose 4-phosphate + 5-amino-6-(D-ribitylamino)uracil | intracellular | 2.5.1.78, 2.5.1.9 | SAR1850 | -
CTP:riboflavin 5'-phosphotransferase | H(+) + CDP + flavin mononucleotide ⇌ riboflavin + CTP(3-) | intracellular | 2.7.1.161 | SAR1248 | -

Genes: SAR1851, SAR1248, SAR1853, SAR1850, SAR1852